2775506928_genes (wtscott31/megasphaera-mjr8396c-gem): L-threonine biosynthesis
Organism: Megasphaera sp. MJR8396C
3 reactions and 2 genes.

1. ATP:L-homoserine O-phosphotransferase, EC 2.7.1.39
   ATP + L-Homoserine => H+ + ADP + O-Phospho-L-homoserine  (cytosol)
   Genes: 2776382354

2. O-phospho-L-homoserine phosphate-lyase (adding water;L-threonine-forming), EC 4.2.3.1
   H2O + O-Phospho-L-homoserine <=> Phosphate + L-Threonine  (cytosol)
   Genes: 2776382475

3. O-Phospho-4-hydroxy-L-threonine phospho-lyase (adding water), EC 4.2.3.1
   H2O + 4-(Phosphonooxy)-threonine <=> Phosphate + 4-Hydroxy-L-threonine  (cytosol)
   Genes: 2776382475

Genes: 2776382475, 2776382354